One subsystem of Saureus_iSB619 (cnapy-org/metabolic-pathway-maps), a genome-scale metabolic model of an organism or community that the file does not name: 10 reactions.
The model file names no subsystems; reactions are grouped by the subsystem or pathway that their identifiers have in BiGG, VMH, KEGG or MetaCyc, so a group may be only a fragment of its pathway.

reaction | equation | compartment | EC | gene rule | PMID
oxoglutarate dehydrogenase (dihydrolipoamide S-succinyltransferase) | CoA + S-Succinyldihydrolipoamide → Dihydrolipoamide + Succinyl-CoA | cytosol | 2.3.1.61 | - | -
succinyl-CoA synthetase (ADP-forming) | ATP + CoA + Succinate ⇌ ADP + Phosphate + Succinyl-CoA | cytosol | 6.2.1.5 | - | -
succinate dehydrogenase | FAD + Succinate ⇌ FADH2 + Fumarate | cytosol | 1.3.5.1 | - | -
fumarase | Fumarate + H2O ⇌ L-Malate | cytosol | 4.2.1.2 | - | -
Malate dehydrogenase (ubiquinone 8 as acceptor) | L-Malate + Ubiquinone-8 → Oxaloacetate + Ubiquinol-8 | cytosol | - | - | -
malate dehydrogenase | L-Malate + NAD+ ⇌ H+ + NADH + Oxaloacetate | cytosol | 1.1.1.299, 1.1.1.37 | - | -
citrate synthase | Acetyl-CoA + H2O + Oxaloacetate → Citrate + CoA + H+ | cytosol | 2.3.3.1, 2.3.3.16, 2.3.3.3 | - | -
aconitase | Citrate ⇌ Isocitrate | cytosol | 4.2.1.3 | - | -
isocitrate dehydrogenase (NADP) | Isocitrate + NADP+ ⇌ 2-Oxoglutarate + CO2 + NADPH | cytosol | 1.1.1.42 | - | -
Malate dehydrogenase (menaquinone 8 as acceptor) | L-Malate + Menaquinone 8 → Menaquinol 8 + Oxaloacetate | cytosol | - | - | -

Subsystem: Citric Acid Cycle